AGORA2 Streptococcus mutans GS 5: Drug metabolism
Organism: Streptococcus mutans GS 5
4 reactions and 4 genes.

1. Chloramphenicol Microbiota nitroreduction
   Chloramphenicol + H+ + NADPH <=> H2O + NADP+ + Nitrosochloramphenicol  (cytosol)
   Genes: 1198676.3.1122.peg or 1198676.3.1466.peg or 1198676.3.282.peg

2. Clonazepam Microbiota nitroreduction
   Clonazepam + 3 H+ + 3 NADPH <=> 7-Aminoclonazepam + 2 H2O + 3 NADP+  (cytosol)
   Genes: 1198676.3.1122.peg or 1198676.3.1466.peg or 1198676.3.282.peg

3. Cytidine Deaminase (Gemcitabine)
   Gemcitabine + H2O + H+ => 2,2-Difluorodeoxyuridine + Ammonium  (cytosol)
   Genes: 1198676.3.1015.peg

4. Nitrazepam Microbiota nitroreduction
   3 H+ + 3 NADPH + Nitrazepam, Benzalin, Neozepam <=> 7-Amino Nitrozepam + 2 H2O + 3 NADP+  (cytosol)
   Genes: 1198676.3.1122.peg or 1198676.3.1466.peg or 1198676.3.282.peg

Genes: 1198676.3.1122.peg, 1198676.3.1466.peg, 1198676.3.282.peg, 1198676.3.1015.peg